NADH to cytochrome bd oxidase electron transfer I in an organism or community that the file does not name
Subsystem of SGB_006 (petemeng/metagenomics-best-practices), a genome-scale metabolic model of an organism or community that the file does not name. It holds 15 reactions and 15 genes.

reaction | equation | compartment | EC | gene rule | PMID
quinone reductase | H+ + NADH + Menaquinone 7 -> NAD + mql7 | cytosol | 7.1.1.2 | SGB_006__k141_29594_4 | -
NADH:ubiquinone oxidoreductase | H+ + NADH + Q -> NAD + QH2 | cytosol | 7.1.1.2 | ((SGB_006__k141_15683_2 or SGB_006__k141_3584_5) and (SGB_006__k141_15683_3 or SGB_006__k141_3584_4) and SGB_006__k141_15683_4 and (SGB_006__k141_15683_5 or SGB_006__k141_3584_2) and (SGB_006__k141_15683_6 or SGB_006__k141_26240_9) and (SGB_006__k141_15683_7 or SGB_006__k141_26240_8)) or SGB_006__k141_29594_4 | -
NADH dehydrogenase (ubiquinone-8 & 3 protons) (periplasm) | 5 H+ [cytosol] + NADH [cytosol] + Ubiquinone-8 [cytosol] <-> NAD [cytosol] + 4 H+ [extracellular space] + Ubiquinol-8 [cytosol] | several | 7.1.1.2 | SGB_006__k141_29594_4 | -
dihydronicotinamide adenine dinucleotide-coenzyme Q reductase | H+ + NADH + Ubiquinone-8 -> NAD + Ubiquinol-8 | cytosol | 7.1.1.2 | SGB_006__k141_29594_4 | -
Complex I dehydrogenase | H+ + NADH + Ubiquinone-6 -> NAD + Ubiquinol-6 | cytosol | 7.1.1.2 | SGB_006__k141_29594_4 | -
ubiquinol oxidase | 4 H+ [cytosol] + O2 [cytosol] + 2 Ubiquinol-8 [cytosol] -> 2 H2O [cytosol] + 4 H+ [extracellular space] + 2 Ubiquinone-8 [cytosol] | several | 7.1.1.7 | (SGB_006__k141_33139_5 or SGB_006__k141_6732_1) and SGB_006__k141_33139_6 | -
NADH dehydrogenase (menaquinone-7 & 4 protons) | 5 H+ [cytosol] + NADH [cytosol] + Menaquinone 7 [cytosol] -> NAD [cytosol] + 4 H+ [extracellular space] + mql7 [cytosol] | several | 7.1.1.2 | SGB_006__k141_29594_4 | -
NADH dehydrogenase (methylmenaquinone7 & no proton) | H+ + NADH + methylmenaquinone 7 -> NAD + methymenaquinol 7 | cytosol | 7.1.1.2 | SGB_006__k141_29594_4 | -
NADH dehydrogenase (methylmenaquinone-7 & 4 protons) | 5 H+ [cytosol] + NADH [cytosol] + methylmenaquinone 7 [cytosol] <-> NAD [cytosol] + 4 H+ [extracellular space] + methymenaquinol 7 [cytosol] | several | 7.1.1.2 | SGB_006__k141_29594_4 | -
NADH dehydrogenase (menaquinone-8 & 0 protons) | H+ + NADH + Menaquinone 8 -> NAD + Menaquinol 8 | cytosol | 7.1.1.2 | SGB_006__k141_29594_4 | -
NADH dehydrogenase (menaquinone-8 & 3 protons) (periplasm) | NAD [cytosol] + 3 H+ [extracellular space] + Menaquinol 8 [cytosol] -> 4 H+ [cytosol] + NADH [cytosol] + Menaquinone 8 [cytosol] | several | 7.1.1.2 | SGB_006__k141_29594_4 | -
NADH dehydrogenase (menaquinone-8 & 2 protons) | 3 H+ [cytosol] + NADH [cytosol] + Menaquinone 8 [cytosol] -> NAD [cytosol] + 2 H+ [extracellular space] + Menaquinol 8 [cytosol] | several | 7.1.1.2 | SGB_006__k141_29594_4 | -
NADH dehydrogenase (demethylmenaquinone-8 & 3 protons) (periplasm) | NAD [cytosol] + 3 H+ [extracellular space] + 2-Demethylmenaquinol 8 [cytosol] -> 4 H+ [cytosol] + NADH [cytosol] + 2-Demethylmenaquinone 8 [cytosol] | several | 7.1.1.2 | SGB_006__k141_29594_4 | -
quinone reductase | H+ + NADH + 2-Demethylmenaquinone 8 -> NAD + 2-Demethylmenaquinol 8 | cytosol | 7.1.1.2 | SGB_006__k141_29594_4 | -
NADH dehydrogenase (demethylmenaquinone-8 & 2.8 protons) | 3.8 H+ [cytosol] + NADH [cytosol] + 2-Demethylmenaquinone 8 [cytosol] -> NAD [cytosol] + 2.8 H+ [extracellular space] + 2-Demethylmenaquinol 8 [cytosol] | several | 7.1.1.2 | SGB_006__k141_29594_4 | -